AGORA 1.03 Faecalibacterium prausnitzii M21/2: Vitamin B2 metabolism
Organism: Faecalibacterium prausnitzii M21/2
13 reactions and 12 genes.

1. 3,4-Dihydroxy-2-butanone-4-phosphate synthase, EC 4.1.99.12
   D-ribulose 5-phosphate(2-) => 3,4-dihydroxy-2-butanone 4-phosphate + Formate + H+  (cytosol)
   Genes: 411485.10.peg.198

2. riboflavin synthase, EC 2.5.1.78, 2.5.1.9
   4-(1-D-Ribitylamino)-5-aminouracil + 3,4-dihydroxy-2-butanone 4-phosphate => 6,7-Dimethyl-8-(1-D-ribityl)lumazine + 2 H2O + phosphate  (cytosol)
   Genes: 411485.10.peg.199

3. riboflavin synthase, EC 2.5.1.9
   2 6,7-Dimethyl-8-(1-D-ribityl)lumazine => 4-(1-D-Ribitylamino)-5-aminouracil + Riboflavin  (cytosol)
   Genes: 411485.10.peg.197

4. flavin reductase (NAD), EC 1.5.1.36, 1.5.1.41
   H+ + NADH + Riboflavin => NAD+ + Reduced riboflavin  (cytosol)
   Genes: g.1374.peg.1599

5. Riboflavin Kinase, EC 2.7.1.26
   ATP + Riboflavin => ADP + FMN + H+  (cytosol)
   Genes: 411485.10.peg.914

6. FMN Adenylyltransferase, EC 2.7.7.2
   ATP + FMN + H+ => FAD + Diphosphate  (cytosol)
   Genes: 411485.10.peg.914

7. GTP cyclohydrolase II
   GTP + 3 H2O => 2,5-Diamino-6-hydroxy-4-(5-phosphoribosylamino)-pyrimidine + Formate + 2 H+ + Diphosphate  (cytosol)
   Genes: g.1374.peg.1558

8. diaminohydroxyphosphoribosylaminopyrimidine deaminase
   2,5-Diamino-6-hydroxy-4-(5-phosphoribosylamino)-pyrimidine + H2O + H+ => 5-Amino-6-(5-phosphoribosylamino)uracil + Ammonium  (cytosol)
   Genes: g.1374.peg.1878 and g.1374.peg.1878

9. 5-amino-6-(5-phosphoribosylamino)uracil reductase, EC 1.1.1.193
   5-Amino-6-(5-phosphoribosylamino)uracil + H+ + NADPH => 5-Amino-6-(5-phosphoribitylamino)uracil + NADP+  (cytosol)
   Genes: 411485.10.peg.196

10. GTP cyclohydrolase II (25drapp), EC 3.5.4.25
   GTP + 3 H2O => 2,5-Diamino-6-(ribosylamino)-4-(3H)-pyrimidinone 5-phosphate + Formate + 2 H+ + Diphosphate  (cytosol)
   Genes: 411485.10.peg.198

11. diaminohydroxyphosphoribosylaminopryrimidine deaminase (25drapp), EC 3.5.4.26
   2,5-Diamino-6-(ribosylamino)-4-(3H)-pyrimidinone 5-phosphate + H2O + H+ => 5-Amino-6-(5-phosphoribosylamino)uracil + Ammonium  (cytosol)
   Genes: 411485.10.peg.196

12. GTP diphosphokinase, EC 2.7.6.5
   ATP + GTP => AMP + Guanosine 3-diphosphate 5-triphosphate + H+  (cytosol)
   Genes: g.1374.peg.1522

13. 5-Nucleotidase (dTMP), EC 3.1.3.35, 3.1.3.5, 3.1.3.89
   H2O + NMN => phosphate + N-Ribosylnicotinamide  (cytosol)
   Genes: g.1374.peg.1034 or g.1374.peg.1573 or g.1374.peg.2215